Pathway: Glycerolipid metabolism - Mesorhizobium sp. AaZ16
KEGG pathway meaa00561
Organism: Mesorhizobium sp. AaZ16 (Prokaryotes > Bacteria > Alphaproteobacteria > Mesorhizobium)
The steps and any description are KEGG's general ones. This genome's genes are matched to them by orthology.
Class: Metabolism > Lipid metabolism

Reactions
1-Acyl-sn-glycerol 3-phosphate => Phosphatidate. Phosphatidate + CoA <=> 1-Acyl-sn-glycerol 3-phosphate + Acyl-CoA (R02241, EC 2.3.1.51). Catalysed by 1-acyl-sn-glycerol-3-phosphate acyltransferase: ACG873_20865.
Glycerol => sn-Glycerol 3-phosphate. ATP + Glycerol <=> ADP + sn-Glycerol 3-phosphate (R00847, EC 2.7.1.30). Catalysed by glycerol kinase: glpK (ACG873_09970).
Acyl phosphate + sn-Glycerol 3-phosphate => 1-Acyl-sn-glycerol 3-phosphate. Acyl phosphate + sn-Glycerol 3-phosphate <=> 1-Acyl-sn-glycerol 3-phosphate + Orthophosphate (R12241, EC 2.3.1.275). Catalysed by acyl phosphate:glycerol-3-phosphate acyltransferase: plsY (ACG873_11435).
1,2-Diacyl-sn-glycerol => Phosphatidate. ATP + 1,2-Diacyl-sn-glycerol <=> ADP + Phosphatidate (R02240, EC 2.7.1.107). Catalysed by diacylglycerol kinase (ATP): ACG873_12075.
Digalactosyl-diacylglycerol => 1,2-Diacyl-3-beta-D-galactosyl-sn-glycerol. Digalactosyl-diacylglycerol + H2O <=> 1,2-Diacyl-3-beta-D-galactosyl-sn-glycerol + D-Galactose (R04470, EC 3.2.1.22). Catalysed by alpha-galactosidase: ACG873_09360, ACG873_09385.
1,2-Diacyl-sn-glycerol => 1,2-Diacyl-3-alpha-D-glucosyl-sn-glycerol. UDP-glucose + 1,2-Diacyl-sn-glycerol <=> UDP + 1,2-Diacyl-3-alpha-D-glucosyl-sn-glycerol (R10850, EC 2.4.1.337). Catalysed by 1,2-diacylglycerol 3-alpha-glucosyltransferase/glucuronosyltransferase: ACG873_18235.
D-Glyceraldehyde <=> D-Glycerate. D-Glyceraldehyde + NAD+ + H2O <=> D-Glycerate + NADH + H+ (R01752, EC 1.2.1.3). Catalysed by aldehyde dehydrogenase (NAD+): ACG873_16120, ACG873_17180, ACG873_21075, ACG873_30570.
D-Glycerate => 2-Phospho-D-glycerate. D-Glycerate + ATP <=> 2-Phospho-D-glycerate + ADP (R08572, EC 2.7.1.165). Catalysed by glycerate 2-kinase: ACG873_19810.
Acyl-[acyl-carrier protein] => Acyl phosphate. Acyl-[acyl-carrier protein] + Orthophosphate <=> Acyl phosphate + Acyl-carrier protein (R12240, EC 2.3.1.274). Catalysed by phosphate acyltransferase: plsX (ACG873_08575).
